A KEGG organism pathway
Organism: Dehalococcoides mccartyi BTF08 (Prokaryotes > Bacteria > Chloroflexota > Dehalococcoides) (part 2 of 2)
Projected from a reference pathway through KEGG orthologs, so not all of it need apply to this organism.

Further reactions:
D-Fructose 6-phosphate <=> D-Mannose 6-phosphate. D-Mannose 6-phosphate <=> D-Fructose 6-phosphate (R00772, EC 5.3.1.8). Catalysed by glucose/mannose-6-phosphate isomerase: btf_472.
D-Mannose 1-phosphate <=> GDP-mannose. GTP + D-Mannose 1-phosphate <=> Diphosphate + GDP-mannose (R00885, EC 2.7.7.13). Catalysed by mannose-1-phosphate guanylyltransferase: btf_1088.
Anthraniloyl-CoA <=> 2-Methylquinolin-4-ol. Anthraniloyl-CoA + 2 Malonyl-CoA <=> 2-Methylquinolin-4-ol + 3 CO2 + 3 CoA (R12049, EC 2.3.1.-). Catalysed by acyl carrier protein: btf_1157.
Indoleglycerol phosphate <=> Indole. Indoleglycerol phosphate <=> Indole + D-Glyceraldehyde 3-phosphate (R02340, EC 4.2.1.20). Catalysed by tryptophan synthase alpha chain: trpA; tryptophan synthase beta chain: trpB; tryptophan synthase beta chain: btf_988.
L-Methionine <=> S-Adenosyl-L-methionine. Orthophosphate + Diphosphate + S-Adenosyl-L-methionine <=> ATP + L-Methionine + H2O (R00177, EC 2.5.1.6). Catalysed by S-adenosylmethionine synthetase: metK1 (btf_214), metK2 (btf_475).
Acetyl-CoA + Oxaloacetate <=> Citrate. Citrate + CoA <=> Acetyl-CoA + H2O + Oxaloacetate (R00351, EC 2.3.3.3). Catalysed by citrate (Re)-synthase: btf_1554.
(S)-Malate <=> Oxaloacetate. (S)-Malate + NAD+ <=> Oxaloacetate + NADH + H+ (R00342, EC 1.1.1.37). Catalysed by malate dehydrogenase: mdh (btf_416).
D-Glucose 1-phosphate <=> dTDP-glucose. dTTP + D-Glucose 1-phosphate <=> Diphosphate + dTDP-glucose (R02328, EC 2.7.7.24). Catalysed by glucose-1-phosphate thymidylyltransferase: glmU2 (btf_493); UDP-N-acetylglucosamine diphosphorylase / glucose-1-phosphate thymidylyltransferase / UDP-N-acetylgalactosamine diphosphorylase / glucosamine-1-phosphate N-acetyltransferase / galactosamine-1-phosphate N-acetyltransferase: glmU1 (btf_492).
Chorismate <=> Prephenate (R01715, EC 5.4.99.5). Catalysed by chorismate mutase / prephenate dehydratase: pheA (btf_426).
Prephenate <=> Phenylpyruvate. Prephenate <=> Phenylpyruvate + H2O + CO2 (R01373, EC 4.2.1.51). Catalysed by prephenate dehydratase: pdt (btf_1498); chorismate mutase / prephenate dehydratase: pheA.
Phenylpyruvate <=> L-Phenylalanine. L-Phenylalanine + 2-Oxoglutarate <=> Phenylpyruvate + L-Glutamate (R00694, EC 2.6.1.9). Catalysed by histidinol-phosphate aminotransferase: cobD, hisC.
L-Arogenate <=> L-Phenylalanine. L-Arogenate <=> L-Phenylalanine + H2O + CO2 (R00691, EC 4.2.1.51). Catalysed by prephenate dehydratase: pdt; chorismate mutase / prephenate dehydratase: pheA.
trans,trans-Farnesyl diphosphate <=> di-trans,poly-cis-Undecaprenyl diphosphate. trans,trans-Farnesyl diphosphate + 8 Isopentenyl diphosphate <=> di-trans,poly-cis-Undecaprenyl diphosphate + 8 Diphosphate (R06447, EC 2.5.1.31). Catalysed by undecaprenyl diphosphate synthase: uppS (btf_341).
trans,trans-Farnesyl diphosphate <=> all-trans-Octaprenyl diphosphate. trans,trans-Farnesyl diphosphate + 5 Isopentenyl diphosphate <=> all-trans-Octaprenyl diphosphate + 5 Diphosphate (R09248, EC 2.5.1.90). Catalysed by octaprenyl-diphosphate synthase: btf_356.
Acyl-carrier protein + Malonyl-CoA <=> Malonyl-[acyl-carrier protein]. Malonyl-CoA + Acyl-carrier protein <=> CoA + Malonyl-[acyl-carrier protein] (R01626, EC 2.3.1.39). Catalysed by [acyl-carrier-protein] S-malonyltransferase: fabD (btf_1154).
Acetate <=> Acetyl-CoA. ATP + Acetate + CoA <=> AMP + Diphosphate + Acetyl-CoA (R00235, EC 6.2.1.1). Catalysed by acetyl-CoA synthetase: acs (btf_1089).
Malonyl-CoA <=> Dodecanoyl-[acyl-carrier protein]. Malonyl-CoA + Acetyl-CoA <=> Dodecanoyl-[acyl-carrier protein] (R11671). Catalysed by 3-oxoacyl-[acyl-carrier protein] reductase: fabG (btf_1155); enoyl-[acyl-carrier protein] reductase I: fabI (btf_1150); [acyl-carrier-protein] S-malonyltransferase: fabD.
Pyruvate <=> Phosphoenolpyruvate. ATP + Pyruvate + H2O <=> AMP + Phosphoenolpyruvate + Orthophosphate (R00199, EC 2.7.9.2). Catalysed by pyruvate, water dikinase: ppsA (btf_516).
Pyruvate <=> Acetyl-CoA. 2 Reduced ferredoxin + Acetyl-CoA + CO2 + 2 H+ <=> 2 Oxidized ferredoxin + Pyruvate + CoA (R01196, EC 1.2.7.1). Catalysed by pyruvate ferredoxin oxidoreductase alpha subunit: porA (btf_647); pyruvate ferredoxin oxidoreductase beta subunit: porB (btf_648); pyruvate ferredoxin oxidoreductase delta subunit: porD (btf_646); pyruvate ferredoxin oxidoreductase gamma subunit: porC (btf_645).
L-Tyrosine <=> 3-(4-Hydroxyphenyl)pyruvate. L-Tyrosine + 2-Oxoglutarate <=> 3-(4-Hydroxyphenyl)pyruvate + L-Glutamate (R00734, EC 2.6.1.9). Catalysed by histidinol-phosphate aminotransferase: cobD, hisC.
Dimethylallyl diphosphate <=> tRNA containing 6-isopentenyladenosine. Dimethylallyl diphosphate + tRNA adenine <=> Diphosphate + tRNA containing 6-isopentenyladenosine (R01122, EC 2.5.1.75). Catalysed by tRNA dimethylallyltransferase: miaA (btf_663).
Dimethylallyl diphosphate <=> 1-Hydroxy-2-methyl-2-butenyl 4-diphosphate. Dimethylallyl diphosphate + 2 Oxidized ferredoxin + H2O <=> 1-Hydroxy-2-methyl-2-butenyl 4-diphosphate + 2 Reduced ferredoxin + 2 H+ (R08210, EC 1.17.7.4). Catalysed by 4-hydroxy-3-methylbut-2-en-1-yl diphosphate reductase: ispH.
Menaquinone <=> Menaquinol. Menaquinone + H+ + NADH <=> Menaquinol + NAD+ (R02964, EC 1.6.5.2). Catalysed by NAD(P)H dehydrogenase (quinone): btf_1474.
Phylloquinol <=> Phylloquinone. Phylloquinone + NADH + H+ <=> Phylloquinol + NAD+ (R03816, EC 1.6.5.2). Catalysed by NAD(P)H dehydrogenase (quinone): btf_1474.
L-Glutamate <=> 2-Oxoglutarate. 2 L-Glutamate + NADP+ <=> L-Glutamine + 2-Oxoglutarate + NADPH + H+ (R00114, EC 1.4.1.13). Catalysed by glutamate synthase (NADPH) small chain: btf_36.
L-Glutamate <=> L-Glutamyl 5-phosphate. ATP + L-Glutamate <=> ADP + L-Glutamyl 5-phosphate (R00239, EC 2.7.2.11). Catalysed by glutamate 5-kinase: proB (btf_1160).
L-Glutamate <=> N-Acetyl-L-glutamate. Acetyl-CoA + L-Glutamate <=> CoA + N-Acetyl-L-glutamate (R00259, EC 2.3.1.1). Catalysed by amino-acid N-acetyltransferase: btf_422; glutamate N-acetyltransferase / amino-acid N-acetyltransferase: argJ (btf_1134).
N-Acetyl-L-glutamate <=> N-Acetyl-L-glutamate 5-phosphate. ATP + N-Acetyl-L-glutamate <=> ADP + N-Acetyl-L-glutamate 5-phosphate (R02649, EC 2.7.2.8). Catalysed by acetylglutamate kinase: argB (btf_1135).
3-Phospho-D-glycerate <=> 3-Phospho-D-glyceroyl phosphate. ATP + 3-Phospho-D-glycerate <=> ADP + 3-Phospho-D-glyceroyl phosphate (R01512, EC 2.7.2.3). Catalysed by phosphoglycerate kinase: pgk (btf_666).
3-Phospho-D-glycerate <=> 3-Phosphonooxypyruvate. 3-Phospho-D-glycerate + NAD+ <=> 3-Phosphonooxypyruvate + NADH + H+ (R01513, EC 1.1.1.95). Catalysed by D-3-phosphoglycerate dehydrogenase / 2-oxoglutarate reductase: serA (btf_561).
2-(2'-Methylthio)ethylmalic acid <=> 3-(2'-Methylthio)ethylmalic acid (R08620, EC 4.2.1.170). Catalysed by 3-isopropylmalate/(R)-2-methylmalate dehydratase large subunit: leuC1, leuC2.
2-Oxo-5-methylthiopentanoic acid <=> Homomethionine. 2-Oxo-5-methylthiopentanoic acid + L-Amino acid <=> Homomethionine + 2-Oxo acid (R08622, EC 2.6.1.-). Catalysed by branched-chain amino acid aminotransferase: btf_9.
2-Phospho-D-glycerate <=> Phosphoenolpyruvate. 2-Phospho-D-glycerate <=> Phosphoenolpyruvate + H2O (R00658, EC 4.2.1.11). Catalysed by enolase 1/2/3: eno (btf_555).
2-Phospho-D-glycerate <=> 3-Phospho-D-glycerate (R01518, EC 5.4.2.12). Catalysed by 2,3-bisphosphoglycerate-independent phosphoglycerate mutase: btf_1575, apgM (btf_665).
Ammonia <=> L-Glutamine. L-Glutamine + H2O <=> L-Glutamate + Ammonia (R00256, EC 3.5.1.2, 6.3.5.5). Catalysed by carbamoyl-phosphate synthase large subunit: carB; carbamoyl-phosphate synthase small subunit: carA; phosphoribosylformylglycinamidine synthase subunit PurQ / glutaminase: purQ (btf_346).
L-Proline <=> (S)-1-Pyrroline-5-carboxylate. L-Proline + NAD+ <=> (S)-1-Pyrroline-5-carboxylate + NADH + H+ (R01248, EC 1.5.1.2). Catalysed by pyrroline-5-carboxylate reductase: proC (btf_133).
L-Proline <=> (S)-1-Pyrroline-5-carboxylate. L-Proline + NADP+ <=> (S)-1-Pyrroline-5-carboxylate + NADPH + H+ (R01251, EC 1.5.1.2). Catalysed by pyrroline-5-carboxylate reductase: proC.
Links 1-Acylglycerol and Glycerol. 1-Acylglycerol + H2O <=> Glycerol + Fatty acid (R01351, EC 3.1.1.23). Catalysed by acylglycerol lipase: btf_108.
Phosphatidate <=> CDP-diacylglycerol. CTP + Phosphatidate <=> Diphosphate + CDP-diacylglycerol (R01799, EC 2.7.7.41). Catalysed by phosphatidate cytidylyltransferase: cdsA (btf_340).
ADP <=> ATP. ATP + NDP <=> ADP + Nucleoside triphosphate (R00331, EC 2.7.4.6). Catalysed by nucleoside-diphosphate kinase: ndk (btf_360).
L-Glutamate 5-semialdehyde <=> L-Glutamyl 5-phosphate. L-Glutamate 5-semialdehyde + Orthophosphate + NADP+ <=> L-Glutamyl 5-phosphate + NADPH + H+ (R03313, EC 1.2.1.41). Catalysed by glutamate-5-semialdehyde dehydrogenase: proA (btf_1166).
N-Acetyl-L-glutamate 5-semialdehyde <=> N-Acetyl-L-glutamate 5-phosphate. N-Acetyl-L-glutamate 5-semialdehyde + Orthophosphate + NADP+ <=> N-Acetyl-L-glutamate 5-phosphate + NADPH + H+ (R03443, EC 1.2.1.38). Catalysed by N-acetyl-gamma-glutamyl-phosphate reductase: argC (btf_1566).
sn-Glycerol 3-phosphate <=> Glycerone phosphate. sn-Glycerol 3-phosphate + NAD+ <=> Glycerone phosphate + NADH + H+ (R00842, EC 1.1.1.94). Catalysed by glycerol-3-phosphate dehydrogenase (NAD(P)+): gpsA (btf_1275).
sn-Glycerol 3-phosphate <=> Glycerone phosphate. sn-Glycerol 3-phosphate + NADP+ <=> Glycerone phosphate + NADPH + H+ (R00844, EC 1.1.1.94). Catalysed by glycerol-3-phosphate dehydrogenase (NAD(P)+): gpsA.
sn-Glycerol 3-phosphate <=> 1-Acyl-sn-glycerol 3-phosphate. Acyl phosphate + sn-Glycerol 3-phosphate <=> 1-Acyl-sn-glycerol 3-phosphate + Orthophosphate (R12241, EC 2.3.1.275). Catalysed by acyl phosphate:glycerol-3-phosphate acyltransferase: btf_1274, btf_1551, btf_8, btf_914.
D-Ribulose 5-phosphate <=> D-Xylulose 5-phosphate (R01529, EC 5.1.3.1). Catalysed by ribulose-phosphate 3-epimerase: btf_600.
2-Polyprenyl-6-methoxy-1,4-benzoquinone <=> 2-Polyprenyl-3-methyl-6-methoxy-1,4-benzoquinone. 2-Polyprenyl-6-methoxy-1,4-benzoquinone + S-Adenosyl-L-methionine <=> 2-Polyprenyl-3-methyl-6-methoxy-1,4-benzoquinone + S-Adenosyl-L-homocysteine (R08774). Catalysed by demethylmenaquinone methyltransferase / 2-methoxy-6-polyprenyl-1,4-benzoquinol methylase: btf_364, btf_365.
D-Fructose 6-phosphate <=> D-Fructose 1,6-bisphosphate. ATP + D-Fructose 6-phosphate <=> ADP + D-Fructose 1,6-bisphosphate (R00756, EC 2.7.1.11). Catalysed by 6-phosphofructokinase 2: btf_1224.
D-Fructose 1,6-bisphosphate <=> Glycerone phosphate + D-Glyceraldehyde 3-phosphate (R01068, EC 4.1.2.13). Catalysed by fructose 1,6-bisphosphate aldolase/phosphatase: fbp (btf_1104).
D-Glyceraldehyde 3-phosphate <=> Glycerone phosphate (R01015, EC 5.3.1.1). Catalysed by triosephosphate isomerase (TIM): tpiA (btf_664).
D-Glyceraldehyde 3-phosphate <=> 3-Phospho-D-glyceroyl phosphate. D-Glyceraldehyde 3-phosphate + Orthophosphate + NAD+ <=> 3-Phospho-D-glyceroyl phosphate + NADH + H+ (R01061, EC 1.2.1.12). Catalysed by glyceraldehyde 3-phosphate dehydrogenase (phosphorylating): gap (btf_552).
D-Glyceraldehyde 3-phosphate + D-Fructose 6-phosphate <=> D-Erythrose 4-phosphate + D-Xylulose 5-phosphate. D-Fructose 6-phosphate + D-Glyceraldehyde 3-phosphate <=> D-Erythrose 4-phosphate + D-Xylulose 5-phosphate (R01067, EC 2.2.1.1). Catalysed by transketolase: tkt (btf_602).
D-Glyceraldehyde 3-phosphate + Sedoheptulose 7-phosphate <=> D-Xylulose 5-phosphate + D-Ribose 5-phosphate. Sedoheptulose 7-phosphate + D-Glyceraldehyde 3-phosphate <=> D-Ribose 5-phosphate + D-Xylulose 5-phosphate (R01641, EC 2.2.1.1). Catalysed by transketolase: tkt.
D-Ribose 5-phosphate <=> 5-Phospho-alpha-D-ribose 1-diphosphate. ATP + D-Ribose 5-phosphate <=> AMP + 5-Phospho-alpha-D-ribose 1-diphosphate (R01049, EC 2.7.6.1). Catalysed by ribose-phosphate pyrophosphokinase: prs (btf_401).
D-Ribose 5-phosphate <=> D-Ribulose 5-phosphate (R01056, EC 5.3.1.6). Catalysed by ribose 5-phosphate isomerase B: btf_601.
D-Glyceraldehyde 3-phosphate + Sedoheptulose 7-phosphate <=> D-Erythrose 4-phosphate + D-Fructose 6-phosphate. Sedoheptulose 7-phosphate + D-Glyceraldehyde 3-phosphate <=> D-Erythrose 4-phosphate + D-Fructose 6-phosphate (R08575, EC 2.2.1.2). Catalysed by transaldolase: tal (btf_1286).
D-Fructose 6-phosphate <=> D-Fructose 1,6-bisphosphate. D-Fructose 1,6-bisphosphate + H2O <=> D-Fructose 6-phosphate + Orthophosphate (R00762, EC 3.1.3.11). Catalysed by fructose 1,6-bisphosphate aldolase/phosphatase: fbp.
Indole <=> L-Tryptophan. L-Serine + Indole <=> L-Tryptophan + H2O (R00674, EC 4.2.1.20). Catalysed by tryptophan synthase alpha chain: trpA; tryptophan synthase beta chain: trpB; tryptophan synthase beta chain: btf_988.
Prephenate <=> 3-(4-Hydroxyphenyl)pyruvate. Prephenate + NAD+ <=> 3-(4-Hydroxyphenyl)pyruvate + CO2 + NADH + H+ (R01728, EC 1.3.1.12). Catalysed by prephenate dehydrogenase: btf_425.
Isocitrate <=> 2-Oxoglutarate. Isocitrate + NAD+ <=> 2-Oxoglutarate + CO2 + NADH + H+ (R00709, EC 1.1.1.41). Catalysed by isocitrate dehydrogenase (NAD+): icd (btf_415).
(S)-Malate <=> Fumarate. (S)-Malate <=> Fumarate + H2O (R01082, EC 4.2.1.2). Catalysed by fumarate hydratase subunit alpha: btf_418; fumarate hydratase subunit beta: btf_419.
alpha-D-Glucose 6-phosphate <=> beta-D-Glucose 6-phosphate (R02739, EC 5.3.1.9). Catalysed by glucose/mannose-6-phosphate isomerase: btf_472.
alpha-D-Glucose 6-phosphate <=> beta-D-Fructose 6-phosphate (R02740, EC 5.3.1.9). Catalysed by glucose/mannose-6-phosphate isomerase: btf_472.
alpha-D-Glucose 6-phosphate <=> D-Fructose 6-phosphate (R13199, EC 5.3.1.9). Catalysed by glucose/mannose-6-phosphate isomerase: btf_472.
D-Glucose 6-phosphate <=> D-Glucose. ATP + D-Glucose <=> ADP + D-Glucose 6-phosphate (R00299, EC 2.7.1.2). Catalysed by glucokinase: btf_47.
D-Glucose 6-phosphate <=> D-Fructose 6-phosphate (R00771, EC 5.3.1.9). Catalysed by glucose/mannose-6-phosphate isomerase: btf_472.
D-Glucose 6-phosphate <=> 1D-myo-Inositol 3-phosphate (R07324, EC 5.5.1.4). Catalysed by myo-inositol-1-phosphate synthase: ino1 (btf_928).
L-Threonine <=> Glycine. L-Threonine <=> Glycine + Acetaldehyde (R00751, EC 4.1.2.48). Catalysed by threonine aldolase: btf_112.
Aminofructose 6-phosphate <=> Iminoerythrose 4-phosphate. Aminofructose 6-phosphate + D-Ribose 5-phosphate <=> Iminoerythrose 4-phosphate + Sedoheptulose 7-phosphate (R06590, EC 2.2.1.1). Catalysed by transketolase: tkt.
AMP <=> ADP. ATP + AMP <=> 2 ADP (R00127, EC 2.7.4.3). Catalysed by adenylate kinase: adk (btf_459).
IMP <=> 1-(5'-Phosphoribosyl)-5-formamido-4-imidazolecarboxamide. IMP + H2O <=> 1-(5'-Phosphoribosyl)-5-formamido-4-imidazolecarboxamide (R01127, EC 3.5.4.10). Catalysed by phosphoribosylaminoimidazolecarboxamide formyltransferase / IMP cyclohydrolase: purH (btf_1295).
IMP <=> Xanthosine 5'-phosphate. IMP + NAD+ + H2O <=> Xanthosine 5'-phosphate + NADH + H+ (R01130, EC 1.1.1.205). Catalysed by IMP dehydrogenase: btf_352.
Xanthosine 5'-phosphate <=> Xanthine. Xanthosine 5'-phosphate + Diphosphate <=> Xanthine + 5-Phospho-alpha-D-ribose 1-diphosphate (R02142, EC 2.4.2.8). Catalysed by hypoxanthine phosphoribosyltransferase: btf_671, hpt (btf_715).
Xanthosine 5'-phosphate <=> Xanthosine. Xanthosine 5'-phosphate + H2O <=> Xanthosine + Orthophosphate (R02719, EC 3.1.3.5). Catalysed by 5'/3'-nucleotidase: surE (btf_720).
5-Phosphoribosylamine <=> 5-Phospho-alpha-D-ribose 1-diphosphate. 5-Phosphoribosylamine + Diphosphate + L-Glutamate <=> L-Glutamine + 5-Phospho-alpha-D-ribose 1-diphosphate + H2O (R01072, EC 2.4.2.14). Catalysed by amidophosphoribosyltransferase: purF (btf_1292).
L-Leucine <=> 4-Methyl-2-oxopentanoate. L-Leucine + 2-Oxoglutarate <=> 4-Methyl-2-oxopentanoate + L-Glutamate (R01090, EC 2.6.1.42). Catalysed by branched-chain amino acid aminotransferase: btf_9.
beta-D-Glucose <=> beta-D-Glucose 6-phosphate. ATP + beta-D-Glucose <=> ADP + beta-D-Glucose 6-phosphate (R01600, EC 2.7.1.2). Catalysed by glucokinase: btf_47.
Apo-[acyl-carrier protein] <=> Acyl-carrier protein. CoA + Apo-[acyl-carrier protein] <=> Adenosine 3',5'-bisphosphate + Acyl-carrier protein (R01625, EC 2.7.8.7). Catalysed by holo-[acyl-carrier protein] synthase: acpS (btf_410).
alpha-D-Glucose <=> alpha-D-Glucose 6-phosphate. ATP + alpha-D-Glucose <=> ADP + alpha-D-Glucose 6-phosphate (R01786, EC 2.7.1.2). Catalysed by glucokinase: btf_47.
N-Acetylornithine <=> N-Acetyl-L-glutamate 5-semialdehyde. N-Acetylornithine + 2-Oxoglutarate <=> N-Acetyl-L-glutamate 5-semialdehyde + L-Glutamate (R02283, EC 2.6.1.11). Catalysed by acetylornithine/N-succinyldiaminopimelate aminotransferase: argD (btf_1136).
5-Phosphoribosylamine <=> 5'-Phosphoribosylglycinamide. ATP + 5-Phosphoribosylamine + Glycine <=> ADP + Orthophosphate + 5'-Phosphoribosylglycinamide (R04144, EC 6.3.4.13). Catalysed by phosphoribosylamine---glycine ligase: purD (btf_759).
5'-Phosphoribosylglycinamide <=> 5'-Phosphoribosyl-N-formylglycinamide. 10-Formyltetrahydrofolate + 5'-Phosphoribosylglycinamide <=> Tetrahydrofolate + 5'-Phosphoribosyl-N-formylglycinamide (R04325, EC 2.1.2.2). Catalysed by phosphoribosylglycinamide formyltransferase 1: btf_634.
5'-Phosphoribosyl-N-formylglycinamide <=> 2-(Formamido)-N1-(5'-phosphoribosyl)acetamidine. ATP + 5'-Phosphoribosyl-N-formylglycinamide + L-Glutamine + H2O <=> ADP + Orthophosphate + 2-(Formamido)-N1-(5'-phosphoribosyl)acetamidine + L-Glutamate (R04463, EC 6.3.5.3). Catalysed by phosphoribosylformylglycinamidine synthase subunit PurQ / glutaminase: purQ; phosphoribosylformylglycinamidine synthase subunit PurSL: purS (btf_347).
2-(Formamido)-N1-(5'-phosphoribosyl)acetamidine <=> Aminoimidazole ribotide. ATP + 2-(Formamido)-N1-(5'-phosphoribosyl)acetamidine <=> ADP + Orthophosphate + Aminoimidazole ribotide (R04208, EC 6.3.3.1). Catalysed by phosphoribosylformylglycinamidine cyclo-ligase: purM (btf_1293).
5-Carboxyamino-1-(5-phospho-D-ribosyl)imidazole <=> 1-(5-Phospho-D-ribosyl)-5-amino-4-imidazolecarboxylate (R07405, EC 5.4.99.18). Catalysed by 5-(carboxyamino)imidazole ribonucleotide mutase: purE (btf_760).
1-(5-Phospho-D-ribosyl)-5-amino-4-imidazolecarboxylate <=> 1-(5'-Phosphoribosyl)-5-amino-4-(N-succinocarboxamide)-imidazole. ATP + 1-(5-Phospho-D-ribosyl)-5-amino-4-imidazolecarboxylate + L-Aspartate <=> ADP + Orthophosphate + 1-(5'-Phosphoribosyl)-5-amino-4-(N-succinocarboxamide)-imidazole (R04591, EC 6.3.2.6). Catalysed by phosphoribosylaminoimidazole-succinocarboxamide synthase: purC (btf_762).
1-(5'-Phosphoribosyl)-5-amino-4-(N-succinocarboxamide)-imidazole <=> 1-(5'-Phosphoribosyl)-5-amino-4-imidazolecarboxamide. 1-(5'-Phosphoribosyl)-5-amino-4-(N-succinocarboxamide)-imidazole <=> Fumarate + 1-(5'-Phosphoribosyl)-5-amino-4-imidazolecarboxamide (R04559, EC 4.3.2.2). Catalysed by adenylosuccinate lyase: purB (btf_761).
1-(5'-Phosphoribosyl)-5-amino-4-imidazolecarboxamide <=> 1-(5'-Phosphoribosyl)-5-formamido-4-imidazolecarboxamide. 10-Formyltetrahydrofolate + 1-(5'-Phosphoribosyl)-5-amino-4-imidazolecarboxamide <=> Tetrahydrofolate + 1-(5'-Phosphoribosyl)-5-formamido-4-imidazolecarboxamide (R04560, EC 2.1.2.3). Catalysed by phosphoribosylaminoimidazolecarboxamide formyltransferase / IMP cyclohydrolase: purH.
2-Octaprenyl-6-methoxy-1,4-benzoquinone <=> 2-Octaprenyl-3-methyl-6-methoxy-1,4-benzoquinone. 2-Octaprenyl-6-methoxy-1,4-benzoquinone + S-Adenosyl-L-methionine <=> 2-Octaprenyl-3-methyl-6-methoxy-1,4-benzoquinone + S-Adenosyl-L-homocysteine (R04990). Catalysed by demethylmenaquinone methyltransferase / 2-methoxy-6-polyprenyl-1,4-benzoquinol methylase: btf_364, btf_365.

Other genes on the map:
btf_506: phosphate acyltransferase [K03621; EC 2.3.1.274]

This pathway is Biosynthesis of secondary metabolites - Dehalococcoides mccartyi BTF08.
KEGG pathway dmc01110

Modules complete in this genome:
Lysine biosynthesis, DAP aminotransferase pathway, aspartate => lysine (M00527)
Valine/isoleucine biosynthesis, pyruvate => valine / 2-oxobutanoate => isoleucine (M00019)
Cysteine biosynthesis, serine => cysteine (M00021)
Tryptophan biosynthesis, chorismate => tryptophan (M00023)
Leucine biosynthesis, 2-oxoisovalerate => 2-oxoisocaproate (M00432)
